Vitamin B12 metabolism in Staphylococcus epidermidis VCU065
Subsystem of AGORA2 Staphylococcus epidermidis VCU065, a genome-scale metabolic model of Staphylococcus epidermidis VCU065, version 2.01. It holds 11 reactions and 7 genes.

1. Cobinamide adenyltransferase, EC 2.5.1.17
   ATP + Cobinamide + H+ ⇌ Adenosyl cobinamide + triphosphate(5-)  (cytosol)

2. Adenosyl cobinamide kinase, EC 2.7.1.156
   Adenosyl cobinamide + ATP → Adenosyl cobinamide phosphate + ADP + H+  (cytosol)
   Genes: EQW00_RS03080 [WP_002456635.1] or SEVCU065_RS00205

3. Adenosyl cobinamide phosphate guanyltransferase, EC 2.7.1.156
   Adenosyl cobinamide phosphate + GTP + H+ → Adenosine-GDP-cobinamide + Diphosphate  (cytosol)

4. Adenosylcobalamin 5-phosphate synthase, EC 3.1.3.73
   Adenosine-GDP-cobinamide + N1-(alpha-D-ribosyl)-5,6-dimethylbenzimidazole → Adenosylcobalamin + GMP + H+  (cytosol)

5. Adenosyl cobinamide kinase (GTP), EC 2.7.1.156
   Adenosyl cobinamide + GTP → Adenosyl cobinamide phosphate + GDP + H+  (cytosol)
   Genes: SEVCU065_RS00205 or EQW00_RS03080 [WP_002456635.1]

6. Oxygen Independent coproporphyrinogen-III oxidase, EC 1.3.99.22
   2 S-Adenosyl-L-methionine + Coproporphyrinogen III → 2 CO2 + 2 5-Deoxyadenosine + 2 L-methionine + Protoporphyrinogen IX  (cytosol)

7. alpha-ribazole 5-phosphate phosphatase, EC 3.1.3.-
   N1-(5-Phospho-alpha-D-ribosyl)-5,6-dimethylbenzimidazole + H2O → phosphate + N1-(alpha-D-ribosyl)-5,6-dimethylbenzimidazole  (cytosol)

8. S adenosyl L methionine uroporphyrinogen III C methyltransferase
   S-Adenosyl-L-methionine + Uroporphyrinogen III ⇌ S-Adenosyl-L-homocysteine + H+ + Precorrin 1  (cytosol)
   Genes: SEVCU065_RS00480 or SEVCU065_RS02085

9. S adenosyl L methionine precorrin 1 C methyltransferase
   S-Adenosyl-L-methionine + Precorrin 1 ⇌ S-Adenosyl-L-homocysteine + dihydrosirohydrochlorin  (cytosol)
   Genes: SEVCU065_RS02085 or SEVCU065_RS00480

10. sirohydrochlorin dehydrogenase (NAD), EC 1.3.1.76, 2.1.1.107
   dihydrosirohydrochlorin + NAD+ → H+ + NADH + sirohydrochlorin  (cytosol)
   Genes: 904324.3.1962_2.peg or 904324.3.1963_1.peg or 904324.3.2297_2.peg

11. sirohydrochlorin ferrochelatase, EC 2.1.1.107, 1.3.1.76, 4.99.1.4
   Fe2+ + sirohydrochlorin → 3 H+ + Siroheme  (cytosol)